EMBL GEMs Prevotella dentalis DSM 3688, a genome-scale metabolic model of Prevotella dentalis DSM 3688: subsystems with one or two reactions
The model file names no subsystems; reactions are grouped by the subsystem or pathway that their identifiers have in BiGG, VMH, KEGG or MetaCyc, so a group may be only a fragment of its pathway.

Ubiquinone and other terpenoid-quinone biosynthesis
- 2-Oxoglutarate + H+ + Isochorismate => 2-Succinyl-6-hydroxy-2,4-cyclohexadiene-1-carboxylate + CO2 + Pyruvate in the cytosol. 2 succinyl 6 hydroxy 2 4 cyclohexadiene 1 carboxylate synthase (EC 2.2.1.9, 2.5.1.64, 4.1.1.71), encoded by WP_005846268.1.

Aminosugars metabolism
- N-Acetyl-D-glucosamine 6-phosphate <=> N-Acetyl-D-glucosamine 1-phosphate in the cytosol. Phosphoacetylglucosamine mutase (EC 5.4.2.3), no gene assigned.

Propanoate metabolism
- ATP + Coenzyme A + Propionate (n-C3:0) => AMP + Propanoyl-CoA + Diphosphate in the cytosol. Acetyl-CoA synthase (propionate) (EC 6.2.1.17), encoded by WP_044126939.1.
- ATP + Bicarbonate + Propanoyl-CoA => ADP + H+ + (S)-Methylmalonyl-CoA + Phosphate in the cytosol. Propionyl-CoA carboxylase (EC 6.4.1.3), encoded by WP_005846144.1 or (WP_005846140.1 and WP_005846144.1).

Nucleotides and nucleic acids
- ATP + Deoxycytidine => ADP + DCMP + H+ in the cytosol. Deoxycytidine kinase (EC 2.7.1.145, 2.7.1.213, 2.7.1.74), encoded by WP_005843265.1.

Nucleotides
- DAMP + DATP <=> 2 DADP in the cytosol. Adenylate kinase (d form), encoded by WP_005844061.1.
- CMP + CTP <=> 2 CDP in the cytosol. Adenylate kinase, no gene assigned.

IMP Biosynthesis
- 5-amino-1-(5-phospho-D-ribosyl)imidazole + CO2 <=> 5-amino-1-(5-phospho-D-ribosyl)imidazole-4-carboxylate + H+ in the cytosol. Phosphoribosylaminoimidazole carboxylase (EC 4.1.1.21), encoded by WP_005845379.1.

Tryptophan metabolism
- H2O + Nicotinamide adenine dinucleotide + Indole 3 acetaldehyde => 2 H+ + Nicotinamide adenine dinucleotide - reduced + Indole 3 acetate in the cytosol. Aldehyde dehydrogenase (indole-3-acetaldehyde, NAD) (EC 1.2.1.3), no gene assigned.

Phenylalanine, tyrosine and tryptophan biosynthesis
- Chorismate + Ammonium => Anthranilate + H+ + H2O + Pyruvate in the cytosol. Anthranilate synthase 2 (EC 4.1.3.27), encoded by WP_005847111.1 and WP_005847113.1.

Starch and sucrose metabolism
- H2O + Cellobiose => 2 D-Glucose in the cytosol. Beta-glucosidase (EC 3.2.1.74), encoded by WP_005846705.1 or WP_005847324.1.

Cellulose Metabolism
- Phosphate + Cellobiose <=> D-Glucose 1-phosphate + D-Glucose in the cytosol. Cellobiose phosphorylase (EC 2.4.1.20), encoded by WP_015310477.1.

Alternate Carbon and Nitrogen source, Amines and Polyamines Metabolism
- H2O + Choline sulfate => Choline + H+ + Sulfate in the cytosol. CHOLINE-SULFATASE-RXN (EC 3.1.6.6), encoded by WP_005843641.1.

Purine metabolism
- ATP + Deoxyadenosine => ADP + DAMP + H+ in the cytosol. Deoxyadenosine kinase (EC 2.7.1.76), encoded by WP_005843265.1.

Lysine biosynthesis
- 2,3-Dihydrodipicolinate + H+ + Nicotinamide adenine dinucleotide - reduced <=> Nicotinamide adenine dinucleotide + 2,3,4,5-Tetrahydrodipicolinate in the cytosol. Dihydrodipicolinate reductase (NADH) reversible (EC 1.3.1.26), encoded by WP_005845532.1.

Folate biosynthesis
- Dihydroneopterin => Glycolaldehyde + 2 Amino 4 hydroxy 6 hydroxymethyl 7 8 dihydropteridine in the cytosol. Dihydroneopterin aldolase, encoded by WP_005846026.1.
- Chorismate + Ammonium => 4-amino-4-deoxychorismate + H2O in the cytosol. PABB (EC 2.6.1.85), no gene assigned.

Phosphate and sulfur
- Methanesulfonate + O2 + Flavin mononucleotide reduced => Formaldehyde + FMN + H+ + H2O + Sulfite in the cytosol. FmnRD dependent monooxygenase  methanesulfonate, no gene assigned.

Membrane bioenergetics
- FMN + H+ + Nicotinamide adenine dinucleotide phosphate - reduced => Nicotinamide adenine dinucleotide phosphate + Flavin mononucleotide reduced in the cytosol. FMN reductase  NADPH dependent, encoded by WP_005843189.1.

Respiratory chain
- Nicotinamide adenine dinucleotide phosphate + Reduced ferredoxin <=> H+ + Nicotinamide adenine dinucleotide phosphate - reduced + Oxidized ferredoxin in the cytosol. FRDO (EC 1.18.1.2), encoded by WP_005845151.1 and WP_044126916.1.

Glycine, serine and threonine metabolism
- Glycine + H+ + Lipoylprotein => CO2 + S Aminomethyldihydrolipoylprotein in the cytosol. Glycine-cleavage complex (EC 1.4.4.2), encoded by WP_005846880.1 and WP_005846882.1 and WP_005846884.1 and WP_005846886.1.

One carbon pool by folate
- 5,6,7,8-Tetrahydrofolate + S Aminomethyldihydrolipoylprotein => 5,10-Methylenetetrahydrofolate + Ammonium + Dihydrolipolprotein in the cytosol. Glycine cleavage complex (EC 2.1.2.10), encoded by WP_005846878.1.

Glucan Metabolism
- 3 H2O + Beta-1,3/1,4-glucan (Barley, n=4, Glc beta1->3,4 Glc) => 4 D-Glucose in the cytosol. Glucan hydrolysis by beta-1,4- and beta-1,3 glucosidase, encoded by WP_005846705.1 or WP_005847324.1.
- 5 H2O + Beta-1,3/1,4-glucan (Barley, n=6, Glc beta1->3,4 Glc) => 6 D-Glucose in the cytosol. Glucan hydrolysis by beta-1,4- and beta-1,3 glucosidase, encoded by WP_005846705.1 or WP_005847324.1.

Glutathione metabolism
- 2 Reduced glutathione + Hydrogen peroxide => Oxidized glutathione + 2 H2O in the cytosol. Glutathione peridoxase (EC 1.11.1.9), encoded by WP_005843757.1 or WP_005843830.1.

Butanoate metabolism
- CO2 + H2O <=> H+ + Bicarbonate in the cytosol. HCO3 equilibration reaction (EC 4.2.1.1), spontaneous (no gene).

Energy Metabolism
- 3 H+ + Nicotinamide adenine dinucleotide - reduced + Ferredoxin (reduced form 4:2) => 2 H2 + Nicotinamide adenine dinucleotide + Ferredoxin (oxidized form 4:2) in the cytosol. Ferredoxin NADH linked hydrogenase, no gene assigned.

Amino acids and related molecules
- L-Glutamine + 5-[(5-phospho-1-deoxyribulos-1-ylamino)methylideneamino]-1-(5-phosphoribosyl)imidazole-4-carboxamide => 5-Amino-1-(5-Phospho-D-ribosyl)imidazole-4-carboxamide + D-erythro-1-(Imidazol-4-yl)glycerol 3-phosphate + L-Glutamate + 2 H+ in the cytosol. Imidazole glycerol 3 phosphate synthase (EC 2.4.2.-, 4.1.3.-, 4.3.2.), encoded by WP_005843465.1.
- H+ + H2O + 1-(5-Phosphoribosyl)-AMP => 1-(5-Phosphoribosyl)-5-[(5-phosphoribosylamino)methylideneamino]imidazole-4-carboxamide in the cytosol. Phosphoribosyl AMP cyclohydrolase (EC 3.5.4.19), encoded by WP_005843464.1.

Fatty acid elongation
- Acetyl-CoA + 20 H+ + 7 Malonyl-CoA + 14 Nicotinamide adenine dinucleotide phosphate - reduced => 7 CO2 + 8 Coenzyme A + 6 H2O + Hexadecanoate (n-C16:0) + 14 Nicotinamide adenine dinucleotide phosphate in the cytosol. B-ketoacyl synthetase (palmitate, n-C16:0) (EC 2.3.1.85), encoded by WP_005845351.1 and WP_005847356.1.

Laminarine Metabolism
- H2O + Laminaribiose => 2 D-Glucose in the cytosol. Laminaribiase, encoded by WP_005846705.1 or WP_005847324.1.

Terpenoid backbone biosynthesis
- 2-C-methyl-D-erythritol 2,4-cyclodiphosphate + Nicotinamide adenine dinucleotide phosphate - reduced => 1-hydroxy-2-methyl-2-(E)-butenyl 4-diphosphate + H2O + Nicotinamide adenine dinucleotide phosphate in the cytosol. 2C-methyl-D-erythritol 2,4 cyclodiphosphate dehydratase, encoded by WP_005845377.1.

Mannitol Metabolism
- Nicotinamide adenine dinucleotide + D-Mannitol => D-Fructose + H+ + Nicotinamide adenine dinucleotide - reduced in the cytosol. Mannitol dehydrogenase (fructose) (EC 1.1.1.67), no gene assigned.
- Nicotinamide adenine dinucleotide + D-Mannitol <=> H+ + D-Mannose + Nicotinamide adenine dinucleotide - reduced in the cytosol. Mannitol dehydrogenase (EC 1.1.1.255), no gene assigned.

Nicotinate and nicotinamide metabolism
- H+ + Nicotinate + 5-Phospho-alpha-D-ribose 1-diphosphate => Nicotinate D-ribonucleotide + Diphosphate in the cytosol. NAPRTase (EC 2.4.2.11), encoded by WP_005845615.1.

Biomass and maintenance functions
- ATP + H2O => ADP + H+ + Phosphate in the cytosol. Nucleoside-triphosphatase (ATP) (EC 3.6.4.9), encoded by WP_005843957.1 or WP_005844528.1 or WP_005844682.1.
- ATP + H2O => ADP + H+ + Phosphate in the cytosol. ATP maintenance requirement (EC 3.6.1.15, 3.6.1.3, 3.6.1.5), spontaneous (no gene).

Nitrite metabolism
- Nitrate + Reduced thioredoxin => H2O + Nitrite + Oxidized thioredoxin in the cytosol. NTRARz, encoded by WP_005846468.1.

Gluconeogenesis
- H+ + Pyruvate + Lipoamide => CO2 + S-Acetyldihydrolipoamide in the cytosol. Pyruvate dehydrogenase (lipoamide) (EC 1.2.4.1), no gene assigned.
- Coenzyme A + S-Acetyldihydrolipoamide <=> Acetyl-CoA + Dihydrolipoamide in the cytosol. Pyruvate dehydrogenase (dihydrolipoamide) reversible (EC 2.3.1.12), no gene assigned.

Starch metabolism
- 399 H2O + Pullulan (n=1200 repeat units, alpha-1,4 and alph-1,6 bounds) => 400 Maltotriose in the extracellular space. Pullulane hydrolysis by alpha-1,6 pullulanase and ?, encoded by WP_005844892.1.

Vitamin B6 metabolism
- O2 + Pyridoxine => Hydrogen peroxide + Pyridoxal in the cytosol. Pyridoxine oxidase (EC 1.4.3.5), encoded by WP_005844065.1.

Secondary transporters
- H+ [extracellular space] + D-Sorbitol [extracellular space] => H+ [cytosol] + D-Sorbitol [cytosol]. D sorbitol transport in via proton symport, encoded by WP_005846593.1.

Alanine, aspartate and glutamate metabolism
- Pyruvate + L-Serine <=> L-Alanine + Hydroxypyruvate in the cytosol. Serine-pyruvate aminotransferase (EC 2.6.1.51), no gene assigned.

Oxidoreduction of electron transfer metabolites
- H+ + Nicotinamide adenine dinucleotide phosphate - reduced + Succinyl-CoA <=> Coenzyme A + Nicotinamide adenine dinucleotide phosphate + Succinic semialdehyde in the cytosol. Succinyl-coA reductase (NADPH) (EC 1.2.1.76), no gene assigned.

Cofactor and Prosthetic Group Metabolism
- Hydrogen peroxide + Reduced thioredoxin => 2 H2O + Oxidized thioredoxin in the cytosol. Hydrogen peroxide reductase (thioredoxin) (EC 1.11.1.16), encoded by (WP_005843846.1 and WP_005846416.1) or (WP_005844929.1 and WP_005846468.1) or (WP_005846416.1 and WP_005847067.1) or (WP_005846416.1 and WP_015310371.1).

Glycine, serine, alanine, and threonine metabolism
- L-Allo-threonine => Acetaldehyde + Glycine in the cytosol. L-allo-Threonine Aldolase (EC 4.1.2.5), encoded by WP_027952772.1.
- L-Threonine => Acetaldehyde + Glycine in the cytosol. Threonine aldolase (EC 4.1.2.5), encoded by WP_005845812.1 or WP_027952772.1.

Thiamine metabolism
- H2O + Thiamin => 4-Amino-5-hydroxymethyl-2-methylpyrimidine + 4-Methyl-5-(2-hydroxyethyl)-thiazole + H+ in the cytosol. Thiaminase (EC 3.5.99.2), no gene assigned.